Shewanella_baltica_S14_bc11_testmultiplegenomes (TheMEMOLab/SalmonMicrobialGenomeAtlas_SMGA): Lipopolysaccharide biosynthesis
Organism: Shewanella baltica
30 reactions and 17 genes.

1. Glucosyltransferase IV, reversible (GLCTR4r)
   phosphate + Sucrose <-> D-Fructose + D-Glucose 1-phosphate  (cytosol)
   Genes: Shewanella_baltica_S14_bc11__testmultiplegenomes.RAST.CDS.65

2. D-glycero-D-manno-heptose 7-phosphate kinase (GMHEPK)
   ATP + D-Glycero-D-manno-heptose 7-phosphate -> ADP + D-Glycero-D-manno-heptose 1,7-bisphosphate + H+  (cytosol)
   Genes: Shewanella_baltica_S14_bc11__testmultiplegenomes.RAST.CDS.3670 or Shewanella_baltica_S14_bc11__testmultiplegenomes.RAST.CDS.3670

3. D-glycero-D-manno-heptose 1,7-bisphosphate phosphatase (GMHEPPA)
   D-Glycero-D-manno-heptose 1,7-bisphosphate + H2O -> D-Glycero-D-manno-heptose 1-phosphate + phosphate  (cytosol)
   Genes: Shewanella_baltica_S14_bc11__testmultiplegenomes.RAST.CDS.1722

4. D-glycero-D-manno-hepose 1-phosphate adenyltransferase (GMHEPAT), EC 2.7.7.70
   ATP + D-Glycero-D-manno-heptose 1-phosphate + H+ -> ADP-D-glycero-D-manno-heptose + Diphosphate  (cytosol)
   Genes: Shewanella_baltica_S14_bc11__testmultiplegenomes.RAST.CDS.3670 or Shewanella_baltica_S14_bc11__testmultiplegenomes.RAST.CDS.3670

5. ADP-D-glycero-D-manno-heptose epimerase (AGMHE), EC 5.1.3.20
   ADP-D-glycero-D-manno-heptose -> ADP-L-glycero-D-manno-heptose  (cytosol)

6. heptosyltransferase I (LPS core synthesis) (HEPT1), EC 2.4
   ADP-L-glycero-D-manno-heptose + KDO(2)-lipid (A) -> ADP + H+ + heptosyl-kdo2-lipidA  (cytosol)

7. heptosyltransferase II (LPS core synthesis) (HEPT2), EC 2
   ADP-L-glycero-D-manno-heptose + heptosyl-kdo2-lipidA -> ADP + H+ + heptosyl-heptosyl-kdo2-lipidA  (cytosol)
   Genes: Shewanella_baltica_S14_bc11__testmultiplegenomes.RAST.CDS.4588

8. LPS heptose kinase I (LPS core synthesis) (HEPK1)
   ATP + heptosyl-heptosyl-kdo2-lipidA -> ADP + H+ + phospho-heptosyl-heptosyl-kdo2-lipidA  (cytosol)

9. heptosyltransferase III (LPS core synthesis) (HEPT3)
   ADP-L-glycero-D-manno-heptose + phospho-heptosyl-heptosyl-kdo2-lipidA -> ADP + H+ + heptosyl-phospho-heptosyl-heptosyl-kdo2-lipidA  (cytosol)

10. LPS heptose kinase II (LPS core synthesis) (HEPK2)
   ATP + heptosyl-phospho-heptosyl-heptosyl-kdo2-lipidA -> ADP + H+ + phospho-heptosyl-phospho-heptosyl-heptosyl-kdo2-lipidA  (cytosol)

11. 3-deoxy-D-manno-octulosonic acid transferase III (LPS core biosynthesis) (MOAT3C)
   CMP-3-deoxy-D-manno-octulosonate + phospho-heptosyl-phospho-heptosyl-heptosyl-kdo2-lipidA -> CMP + H+ + kdo-phospho-heptosyl-phospho-heptosyl-heptosyl-kdo2-lipidA  (cytosol)

12. rhamnosyltransferase I (LPS core biosynthesis) (RHAT1)
   dTDP-L-rhamnose + kdo-phospho-heptosyl-phospho-heptosyl-heptosyl-kdo2-lipidA -> dTDP + H+ + inner core oligosaccharide lipid A (E coli)  (cytosol)

13. glucosyltransferase I (LPS core synthesis) (GLCTR1)
   inner core oligosaccharide lipid A (E coli) + UDPglucose -> glucosyl-inner core oligosaccharide lipid A + H+ + UDP  (cytosol)

14. galactosyltransferase I (LPS core synthesis) (GALT1)
   glucosyl-inner core oligosaccharide lipid A + UDPglucose -> galactosyl-glucosyl-inner core oligosaccharide lipid A + H+ + UDP  (cytosol)

15. glucosyltransferase II (LPS core synthesis) (GLCTR2)
   galactosyl-glucosyl-inner core oligosaccharide lipid A + UDPglucose -> glucosyl-galactosyl-glucosyl-inner core oligosaccharide lipid A + H+ + UDP  (cytosol)

16. glucosyltransferase III (LPS core synthesis) (GLCTR3)
   glucosyl-galactosyl-glucosyl-inner core oligosaccharide lipid A + UDPglucose -> glucosyl-glucosyl-galactosyl-glucosyl-inner core oligosaccharide lipid A + H+ + UDP  (cytosol)

17. heptosyltransferase IV (LPS core synthesis) (HEPT4), EC 2.4.1.56
   ADP-L-glycero-D-manno-heptose + glucosyl-glucosyl-galactosyl-glucosyl-inner core oligosaccharide lipid A -> ADP + core oligosaccharide lipid A + H+  (cytosol)

18. 3-deoxy-D-manno-octulosonic-acid 8-phosphate synthease, reversible (KDOPSr)
   D-Arabinose 5-phosphate + H2O + Phosphoenolpyruvate <-> 3-Deoxy-D-manno-octulosonate 8-phosphate + phosphate  (cytosol)
   Genes: Shewanella_baltica_S14_bc11__testmultiplegenomes.RAST.CDS.782

19. 3-deoxy-manno-octulosonate-8-phosphatase (KDOPP), EC 3.1.3.45
   H2O + 3-Deoxy-D-manno-octulosonate 8-phosphate -> 3-Deoxy-D-manno-2-octulosonate + phosphate  (cytosol)
   Genes: Shewanella_baltica_S14_bc11__testmultiplegenomes.RAST.CDS.3914

20. 3-deoxy-manno-octulosonate cytidylyltransferase (KDOCT2), EC 2.7.7.38
   CTP + 3-Deoxy-D-manno-2-octulosonate -> CMP-3-deoxy-D-manno-octulosonate + Diphosphate  (cytosol)
   Genes: Shewanella_baltica_S14_bc11__testmultiplegenomes.RAST.CDS.2410

21. 3-deoxy-D-manno-octulosonic acid transferase (CDOSKT)
   CMP-3-deoxy-D-manno-octulosonate + KDO-lipid IV(A) <-> CMP + H+ + KDO(2)-lipid IV(A)  (cytosol)
   Genes: Shewanella_baltica_S14_bc11__testmultiplegenomes.RAST.CDS.4590

22. Endotoxin Synthesis (lauroyl transferase) (EDTXS1), EC 2.3.1.241
   Dodecanoyl-ACP (n-C12:0ACP) + KDO(2)-lipid IV(A) -> acyl carrier protein + KDO(2)-lipid IV(A) with laurate  (cytosol)
   Genes: Shewanella_baltica_S14_bc11__testmultiplegenomes.RAST.CDS.3671

23. Endotoxin Synthesis (myristoyl transferase) (EDTXS2), EC 2.3.1.243
   KDO(2)-lipid IV(A) with laurate + Myristoyl-ACP (n-C14:0ACP) -> acyl carrier protein + KDO(2)-lipid (A)  (cytosol)
   Genes: Shewanella_baltica_S14_bc11__testmultiplegenomes.RAST.CDS.2562

24. 3-deoxy-D-manno-octulosonic acid transferase (MOAT), EC 2.4.99.12
   CMP-3-deoxy-D-manno-octulosonate + 2,3,23-Tetrakis(beta-hydroxymyristoyl)-D-glucosaminyl-1,6-beta-D-glucosamine 1,4-bisphosphate -> CMP + H+ + KDO-lipid IV(A)  (cytosol)
   Genes: Shewanella_baltica_S14_bc11__testmultiplegenomes.RAST.CDS.4590

25. dTDP-4-dehydrorhamnose reductase, reversible (TDPDRRr)
   dTDP-4-dehydro-6-deoxy-L-mannose(2-) + H+ + NADPH <-> dTDP-L-rhamnose + NADP+  (cytosol)
   Genes: Shewanella_baltica_S14_bc11__testmultiplegenomes.RAST.CDS.3047 or Shewanella_baltica_S14_bc11__testmultiplegenomes.RAST.CDS.4130

26. UDP-3-O-acetylglucosamine deacetylase (UHGADA), EC 3.5.1.108
   H2O + UDP-3-O-(3-hydroxytetradecanoyl)-N-acetylglucosamine -> Acetate + UDP-3-O-(3-hydroxytetradecanoyl)-D-glucosamine  (cytosol)
   Genes: Shewanella_baltica_S14_bc11__testmultiplegenomes.RAST.CDS.4162

27. UDP-3-O-(3-hydroxymyristoyl)glucosamine acyltransferase (U23GAAT), EC 2.3.1.191
   (R)-3-Hydroxytetradecanoyl-[acyl-carrier protein] + UDP-3-O-(3-hydroxytetradecanoyl)-D-glucosamine -> acyl carrier protein + H+ + UDP-2,3-bis(3-hydroxytetradecanoyl)glucosamine  (cytosol)
   Genes: Shewanella_baltica_S14_bc11__testmultiplegenomes.RAST.CDS.3061

28. Lipid A disaccaride synthase (LPADSS), EC 2.4.1.182
   2,3-Bis(3-hydroxytetradecanoyl)-beta-D-glucosaminyl 1-phosphate + UDP-2,3-bis(3-hydroxytetradecanoyl)glucosamine -> H+ + Lipid A Disaccharide + UDP  (cytosol)
   Genes: Shewanella_baltica_S14_bc11__testmultiplegenomes.RAST.CDS.3058

29. Tetraacyldisaccharide 4kinase (TDSK), EC 2.7.1.130
   ATP + Lipid A Disaccharide -> ADP + H+ + 2,3,23-Tetrakis(beta-hydroxymyristoyl)-D-glucosaminyl-1,6-beta-D-glucosamine 1,4-bisphosphate  (cytosol)
   Genes: Shewanella_baltica_S14_bc11__testmultiplegenomes.RAST.CDS.2826

30. UDP-sugar hydrolase (USHD), EC 3.6.1.54
   H2O + UDP-2,3-bis(3-hydroxytetradecanoyl)glucosamine -> 2 H+ + 2,3-Bis(3-hydroxytetradecanoyl)-beta-D-glucosaminyl 1-phosphate + UMP  (cytosol)
   Genes: Shewanella_baltica_S14_bc11__testmultiplegenomes.RAST.CDS.2915

Genes: Shewanella_baltica_S14_bc11__testmultiplegenomes.RAST.CDS.4590, Shewanella_baltica_S14_bc11__testmultiplegenomes.RAST.CDS.3671, Shewanella_baltica_S14_bc11__testmultiplegenomes.RAST.CDS.2562, Shewanella_baltica_S14_bc11__testmultiplegenomes.RAST.CDS.65, Shewanella_baltica_S14_bc11__testmultiplegenomes.RAST.CDS.3670, Shewanella_baltica_S14_bc11__testmultiplegenomes.RAST.CDS.1722, Shewanella_baltica_S14_bc11__testmultiplegenomes.RAST.CDS.4588, Shewanella_baltica_S14_bc11__testmultiplegenomes.RAST.CDS.2410, Shewanella_baltica_S14_bc11__testmultiplegenomes.RAST.CDS.3914, Shewanella_baltica_S14_bc11__testmultiplegenomes.RAST.CDS.782, Shewanella_baltica_S14_bc11__testmultiplegenomes.RAST.CDS.3058, Shewanella_baltica_S14_bc11__testmultiplegenomes.RAST.CDS.3047, Shewanella_baltica_S14_bc11__testmultiplegenomes.RAST.CDS.4130, Shewanella_baltica_S14_bc11__testmultiplegenomes.RAST.CDS.2826, Shewanella_baltica_S14_bc11__testmultiplegenomes.RAST.CDS.3061, Shewanella_baltica_S14_bc11__testmultiplegenomes.RAST.CDS.4162, Shewanella_baltica_S14_bc11__testmultiplegenomes.RAST.CDS.2915